Path2Models BMID000000140712: Glycerophospholipid metabolism
Organism: Neisseria meningitidis serogroup B (strain MC58)
20 reactions and 24 genes.
The model assigns no subsystems; reactions are grouped by the KEGG pathway of their KEGG reaction, so a group may be only a fragment of its pathway. Arrows are two-way because the pipeline did not curate directions.

1. CDP-diacylglycerol:L-serine 3-phosphatidyltransferase, EC 2.7.8.8
   H(+) + CMP + 3-sn-phosphatidyl-L-serine <-> a CDP-diacylglycerol + L-serine  (intracellular)
   Genes: NMB1318 or MetaCyc_GHGG_1356_MONOMER

2. CTP:phosphatidate cytidyltransferase, EC 2.7.7.41
   H(+) + diphosphate(3-) + a CDP-diacylglycerol <-> H(+) + a 1,2-diacylglycerol-3-phosphate + CTP(3-)  (intracellular)
   Genes: NMB0185 or MetaCyc_GHGG_195_MONOMER

3. acyl-CoA:1-acyl-sn-glycerol-3-phosphate 2-O-acyltransferase, EC 2.3.1.51
   a 1,2-diacylglycerol-3-phosphate + CoA <-> 1-acyl-sn-glycerol 3-phosphate + acyl-CoA  (intracellular)
   Genes: NMB1294 or NMB2034 or MetaCyc_GHGG_2096_MONOMER or MetaCyc_GHGG_1332_MONOMER

4. acyl-CoA:sn-glycerol-3-phosphate 1-O-acyltransferase, EC 2.3.1.15
   CoA + 1-acyl-sn-glycerol 3-phosphate <-> acyl-CoA + sn-glycerol 3-phosphate(2-)  (intracellular)
   Genes: NMB1062 or NMB1913 or MetaCyc_GHGG_1970_MONOMER

5. sn-Glycerol-3-phosphate:NAD+ 2-oxidoreductase, EC 1.1.1.261, 1.1.1.8, 1.1.1.94
   H(+) + NADH(2-) + glycerone phosphate <-> sn-glycerol 3-phosphate(2-) + NAD(+)  (intracellular)
   Genes: NMB2060 or MetaCyc_GHGG_2123_MONOMER

6. sn-Glycerol-3-phosphate:NADP+ 2-oxidoreductase, EC 1.1.1.261, 1.1.1.94
   H(+) + NADPH + glycerone phosphate <-> NADP(+) + sn-glycerol 3-phosphate(2-)  (intracellular)
   Genes: NMB2060 or MetaCyc_GHGG_2123_MONOMER

7. Phosphatidylglycerophosphate phosphohydrolase, EC 3.1.3.27
   H2O + 3-(3-sn-phosphatidyl)-sn-glycerol 1-phosphate <-> sn-glycerol 3-phosphate(2-) + phosphate  (intracellular)
   Genes: NMB0386 or MetaCyc_GHGG_408_MONOMER

8. CDP-diacylglycerol:sn-glycerol-3-phosphate 3-phosphatidyltransferase, EC 2.7.8.5
   H(+) + CMP + 3-(3-sn-phosphatidyl)-sn-glycerol 1-phosphate <-> a CDP-diacylglycerol + sn-glycerol 3-phosphate(2-)  (intracellular)
   Genes: NMB1588 or MetaCyc_GHGG_1636_MONOMER

9. ATP:1,2-diacylglycerol 3-phosphotransferase, EC 2.7.1.107
   H(+) + a 1,2-diacylglycerol-3-phosphate + ADP <-> ATP + 1,2-diacyl-sn-glycerol  (intracellular)
   Genes: NMB1558 or MetaCyc_GHGG_1599_MONOMER

10. 1,2-diacyl-sn-glycerol 3-phosphate phosphohydrolase, EC 3.1.3.4, 3.1.3.81
   1,2-diacyl-sn-glycerol + phosphate <-> a 1,2-diacylglycerol-3-phosphate + H2O  (intracellular)
   Genes: NMB1558

11. CTP:1,2-diacyl-sn-glycerol 3-phosphotransferase, EC 2.7.1.174
   H(+) + a 1,2-diacylglycerol-3-phosphate + CDP <-> 1,2-diacyl-sn-glycerol + CTP(3-)  (intracellular)
   Genes: NMB1558

12. Phosphatidylcholine cholinephosphohydrolase, EC 3.1.4.3
   H(+) + choline phosphate + 1,2-diacyl-sn-glycerol <-> a 1,2-diacyl-sn-glycero-3-phosphocholine + H2O  (intracellular)

13. Phosphatidylcholine 1-acylhydrolase, EC 3.1.1.32
   H(+) + 2-acylglycerophosphocholine + fatty acid anion <-> H(+) + a 1,2-diacyl-sn-glycero-3-phosphocholine + H2O  (intracellular)
   Genes: NMB0464 or MetaCyc_GHGG_488_MONOMER

14. Phosphatidylcholine 2-acylhydrolase, EC 3.1.1.4
   H(+) + fatty acid anion + 1-acylglycerophosphocholine <-> H(+) + a 1,2-diacyl-sn-glycero-3-phosphocholine + H2O  (intracellular)
   Genes: NMB0464

15. Phosphatidylcholine phosphatidohydrolase, EC 3.1.4.4
   H(+) + a 1,2-diacylglycerol-3-phosphate + choline <-> a 1,2-diacyl-sn-glycero-3-phosphocholine + H2O  (intracellular)
   Genes: MetaCyc_GHGG_1472_MONOMER

16. L-1-phosphatidylethanolamine:L-serine phosphatidyltransferase, EC 2.7.8.29
   ethanolamine + 3-sn-phosphatidyl-L-serine <-> sn-glycero-3-phosphoethanolamine zwitterion + L-serine  (intracellular)
   Genes: NMB0963

17. Phosphatidylethanolamine 2-acylhydrolase, EC 3.1.1.4
   H2O + sn-glycero-3-phosphoethanolamine zwitterion <-> H(+) + fatty acid anion + 1-acyl-sn-glycero-3-phosphoethanolamine  (intracellular)
   Genes: NMB0464

18. Phosphatidylserine 1-acylhydrolase, EC 3.1.1.32
   H2O + 3-sn-phosphatidyl-L-serine <-> 2-acyl-sn-glycero-3-phosphoserine + fatty acid anion  (intracellular)
   Genes: NMB0464

19. Phosphatidylethanolamine 1-acylhydrolase, EC 3.1.1.32
   H2O + sn-glycero-3-phosphoethanolamine zwitterion <-> H(+) + fatty acid anion + 2-acyl-sn-glycero-3-phosphoethanolamine  (intracellular)
   Genes: NMB0464 or MetaCyc_GHGG_488_MONOMER

20. Phsophatidyl-L-serine carboxy-lyase, EC 4.1.1.65
   H(+) + 3-sn-phosphatidyl-L-serine <-> CO(2) + sn-glycero-3-phosphoethanolamine zwitterion  (intracellular)
   Genes: NMB0963 or MetaCyc_GHGG_1000_MONOMER

Genes: NMB1318, MetaCyc_GHGG_1356_MONOMER, NMB1294, NMB2034, MetaCyc_GHGG_2096_MONOMER, MetaCyc_GHGG_1332_MONOMER, NMB1062, NMB1913, MetaCyc_GHGG_1970_MONOMER, NMB1558, MetaCyc_GHGG_1599_MONOMER, NMB0464, MetaCyc_GHGG_488_MONOMER, NMB2060, MetaCyc_GHGG_2123_MONOMER, NMB0386, MetaCyc_GHGG_408_MONOMER, NMB0185, MetaCyc_GHGG_195_MONOMER, NMB0963, MetaCyc_GHGG_1000_MONOMER, NMB1588, MetaCyc_GHGG_1636_MONOMER, MetaCyc_GHGG_1472_MONOMER